One subsystem of The Consensus Genome-Scale Metabolic Model of Yeast (hongzhonglu/digital_cell_course), a genome-scale metabolic model of Saccharomyces cerevisiae S288C: 191 reactions and 84 genes.

1. ATPase, cytosolic, EC 3.6.1.5, 3.6.3.6
   ATP [cytoplasm] + H2O [cytoplasm] -> ADP [cytoplasm] + H+ [extracellular] + phosphate [cytoplasm]
   Genes: (PMP1 [YCR024C-A] and PMP2 [YEL017C-A] and PMA1 [YGL008C]) or (PMP1 [YCR024C-A] and PMP2 [YEL017C-A] and PMA2 [YPL036W]) or YND1 [YER005W]
   Evidence: PMID 10409709

2. (R,R)-butanediol transport
   (R,R)-2,3-butanediol [cytoplasm] <-> (R,R)-2,3-butanediol [extracellular]
   Evidence: PMID 10938079

3. 2-methylbutyl transport
   2-methylbutyl acetate [cytoplasm] -> 2-methylbutyl acetate [extracellular]
   Evidence: PMID 10653746

4. 5-formyltetrahydrofolic acid transport
   5-formyltetrahydrofolic acid [extracellular] <-> 5-formyltetrahydrofolic acid [cytoplasm]
   Evidence: PMID 8573145

5. acetic ester transport
   ethyl acetate [cytoplasm] -> ethyl acetate [extracellular]
   Evidence: PMID 10653746

6. adenine transport
   adenine [extracellular] + H+ [extracellular] -> adenine [cytoplasm] + H+ [cytoplasm]
   Genes: FCY2 [YER056C] or FCY21 [YER060W] or FCY22 [YER060W-A]

7. ammonia transport
   ammonium [extracellular] <-> ammonium [cytoplasm]
   Genes: ATO3 [YDR384C] or MEP1 [YGR121C] or MEP2 [YNL142W] or MEP3 [YPR138C]
   Evidence: PMID 12966084

8. cytosine transport
   cytosine [extracellular] + H+ [extracellular] -> cytosine [cytoplasm] + H+ [cytoplasm]
   Genes: FCY2 [YER056C] or FCY21 [YER060W] or FCY22 [YER060W-A] or TPN1 [YGL186C]

9. D-fructose transport
   D-fructose [extracellular] -> D-fructose [cytoplasm]
   Genes: HXT15 [YDL245C] or HXT7 [YDR342C] or HXT6 [YDR343C] or HXT3 [YDR345C] or HXT13 [YEL069C] or HXT10 [YFL011W] or HXT4 [YHR092C] or HXT1 [YHR094C] or HXT5 [YHR096C] or HXT8 [YJL214W] or HXT9 [YJL219W] or HXT16 [YJR158W] or HXT2 [YMR011W] or HXT17 [YNR072W] or HXT11 [YOL156W]
   Note: equation curated (Issue #332)

10. D-mannose transport
   D-mannose [extracellular] + H+ [extracellular] -> D-mannose [cytoplasm] + H+ [cytoplasm]
   Genes: HXT15 [YDL245C] or HXT7 [YDR342C] or HXT1 [YHR094C] or HXT6 [YDR343C] or HXT3 [YDR345C] or HXT13 [YEL069C] or HXT10 [YFL011W] or HXT5 [YHR096C] or HXT8 [YJL214W] or HXT9 [YJL219W] or HXT16 [YJR158W] or HXT17 [YNR072W] or HXT11 [YOL156W]

11. ethanolamine transport
   ethanolamine [extracellular] <-> ethanolamine [cytoplasm]
   Genes: HNM1 [YGL077C]
   Evidence: PMID 15201274

12. folic acid transport
   folate [extracellular] <-> folate [cytoplasm]
   Evidence: PMID 15215118

13. glucose transport
   D-glucose [extracellular] -> D-glucose [cytoplasm]
   Genes: HXT15 [YDL245C] or MPH2 [YDL247W] or HXT7 [YDR342C] or HXT6 [YDR343C] or HXT3 [YDR345C] or STL1 [YDR536W] or HXT13 [YEL069C] or HXT10 [YFL011W] or HXT4 [YHR092C] or HXT1 [YHR094C] or HXT5 [YHR096C] or HXT8 [YJL214W] or HXT9 [YJL219W] or HXT16 [YJR158W] or MPH3 [YJR160C] or GAL2 [YLR081W] or HXT2 [YMR011W] or HXT17 [YNR072W] or HXT11 [YOL156W] or CIN10 [YDR387C]
   Evidence: PMID 10618490

14. glycine transport
   H+ [extracellular] + L-glycine [extracellular] <-> H+ [cytoplasm] + L-glycine [cytoplasm]
   Genes: AGP1 [YCL025C] or GAP1 [YKR039W] or TAT2 [YOL020W] or PUT4 [YOR348C] or DIP5 [YPL265W]
   Evidence: PMID 9573211

15. guanine transport
   guanine [extracellular] + H+ [extracellular] <-> guanine [cytoplasm] + H+ [cytoplasm]
   Genes: FCY2 [YER056C] or FCY21 [YER060W] or FCY22 [YER060W-A]

16. inositol transport
   H+ [extracellular] + myo-inositol [extracellular] -> H+ [cytoplasm] + myo-inositol [cytoplasm]
   Genes: ITR1 [YDR497C] or ITR2 [YOL103W]

17. iron (II) transport
   iron(2+) [extracellular] -> iron(2+) [cytoplasm]
   Genes: FET4 [YMR319C] or FET3 [YMR058W]
   Evidence: PMID 9115232

18. isoamyl acetate transport
   isoamyl acetate [cytoplasm] -> isoamyl acetate [extracellular]
   Evidence: PMID 10653746

19. isobutyl acetate transport
   isobutyl acetate [cytoplasm] -> isobutyl acetate [extracellular]
   Evidence: PMID 10653746

20. L-alanine transport
   H+ [extracellular] + L-alanine [extracellular] <-> H+ [cytoplasm] + L-alanine [cytoplasm]
   Genes: AGP1 [YCL025C] or GAP1 [YKR039W] or PUT4 [YOR348C] or DIP5 [YPL265W]
   Evidence: PMID 7495881, 9489675

21. L-arganine transport
   H+ [extracellular] + L-arginine [extracellular] <-> H+ [cytoplasm] + L-arginine [cytoplasm]
   Genes: CAN1 [YEL063C] or GAP1 [YKR039W] or ALP1 [YNL270C]

22. L-asparagine transport
   H+ [extracellular] + L-asparagine [extracellular] <-> H+ [cytoplasm] + L-asparagine [cytoplasm]
   Genes: AGP1 [YCL025C] or GNP1 [YDR508C] or GAP1 [YKR039W] or DIP5 [YPL265W]
   Evidence: PMID 8660458

23. L-aspartate transport
   H+ [extracellular] + L-aspartate [extracellular] <-> H+ [cytoplasm] + L-aspartate [cytoplasm]
   Genes: AGP3 [YFL055W] or GAP1 [YKR039W] or DIP5 [YPL265W]

24. L-cystine transport
   H+ [extracellular] + L-cysteine [extracellular] <-> H+ [cytoplasm] + L-cysteine [cytoplasm]
   Genes: BAP2 [YBR068C] or TAT1 [YBR069C] or AGP1 [YCL025C] or BAP3 [YDR046C] or GNP1 [YDR508C] or GAP1 [YKR039W] or TAT2 [YOL020W]
   Evidence: PMID 9573211

25. L-glutamate transport
   H+ [extracellular] + L-glutamate [extracellular] <-> H+ [cytoplasm] + L-glutamate [cytoplasm]
   Genes: AGP1 [YCL025C] or AGP3 [YFL055W] or GAP1 [YKR039W] or DIP5 [YPL265W]

26. L-glutamine transport
   H+ [extracellular] + L-glutamine [extracellular] <-> H+ [cytoplasm] + L-glutamine [cytoplasm]
   Genes: AGP1 [YCL025C] or GNP1 [YDR508C] or GAP1 [YKR039W] or DIP5 [YPL265W]

27. L-histidine transport
   H+ [extracellular] + L-histidine [extracellular] <-> H+ [cytoplasm] + L-histidine [cytoplasm]
   Genes: TAT1 [YBR069C] or HIP1 [YGR191W] or GAP1 [YKR039W]

28. L-isoleucine transport
   H+ [extracellular] + L-isoleucine [extracellular] <-> H+ [cytoplasm] + L-isoleucine [cytoplasm]
   Genes: BAP2 [YBR068C] or TAT1 [YBR069C] or AGP1 [YCL025C] or BAP3 [YDR046C] or GAP1 [YKR039W]

29. L-leucine transport
   H+ [extracellular] + L-leucine [extracellular] <-> H+ [cytoplasm] + L-leucine [cytoplasm]
   Genes: BAP2 [YBR068C] or TAT1 [YBR069C] or AGP1 [YCL025C] or BAP3 [YDR046C] or GNP1 [YDR508C] or GAP1 [YKR039W]

30. L-lysine transport
   H+ [extracellular] + L-lysine [extracellular] <-> H+ [cytoplasm] + L-lysine [cytoplasm]
   Genes: GAP1 [YKR039W] or LYP1 [YNL268W]

31. L-methionine transport
   H+ [extracellular] + L-methionine [extracellular] <-> H+ [cytoplasm] + L-methionine [cytoplasm]
   Genes: BAP2 [YBR068C] or AGP1 [YCL025C] or BAP3 [YDR046C] or GNP1 [YDR508C] or MUP1 [YGR055W] or MUP3 [YHL036W] or GAP1 [YKR039W]

32. L-phenylalanine transport
   H+ [extracellular] + L-phenylalanine [extracellular] <-> H+ [cytoplasm] + L-phenylalanine [cytoplasm]
   Genes: BAP2 [YBR068C] or AGP1 [YCL025C] or BAP3 [YDR046C] or GAP1 [YKR039W] or TAT2 [YOL020W]

33. L-serine transport
   H+ [extracellular] + L-serine [extracellular] <-> H+ [cytoplasm] + L-serine [cytoplasm]
   Genes: AGP1 [YCL025C] or GNP1 [YDR508C] or AGP3 [YFL055W] or GAP1 [YKR039W] or DIP5 [YPL265W] or TMS1 [YDR105C]

34. L-threonine transport
   H+ [extracellular] + L-threonine [extracellular] <-> H+ [cytoplasm] + L-threonine [cytoplasm]
   Genes: AGP1 [YCL025C] or GNP1 [YDR508C] or GAP1 [YKR039W]
   Evidence: PMID 9489675

35. L-tryptophan transport
   H+ [extracellular] + L-tryptophan [extracellular] <-> H+ [cytoplasm] + L-tryptophan [cytoplasm]
   Genes: BAP2 [YBR068C] or TAT1 [YBR069C] or BAP3 [YDR046C] or GAP1 [YKR039W] or TAT2 [YOL020W]
   Evidence: PMID 9573211

36. L-tyrosine transport
   H+ [extracellular] + L-tyrosine [extracellular] <-> H+ [cytoplasm] + L-tyrosine [cytoplasm]
   Genes: BAP2 [YBR068C] or TAT1 [YBR069C] or AGP1 [YCL025C] or BAP3 [YDR046C] or GAP1 [YKR039W] or TAT2 [YOL020W]

37. L-valine transport
   H+ [extracellular] + L-valine [extracellular] <-> H+ [cytoplasm] + L-valine [cytoplasm]
   Genes: BAP2 [YBR068C] or TAT1 [YBR069C] or AGP1 [YCL025C] or BAP3 [YDR046C] or GAP1 [YKR039W]

38. phenethyl acetate transport
   phenethyl acetate [cytoplasm] -> phenethyl acetate [extracellular]
   Evidence: PMID 10653746

39. phosphate transport
   H+ [extracellular] + phosphate [extracellular] <-> H+ [cytoplasm] + phosphate [cytoplasm]
   Genes: PHO89 [YBR296C] or PHO87 [YCR037C] or PHO90 [YJL198W] or PHO84 [YML123C] or PHO91 [YNR013C]

40. potassium transport
   H+ [extracellular] + potassium [extracellular] <-> H+ [cytoplasm] + potassium [cytoplasm]
   Genes: NHX1 [YDR456W] or TRK1 [YJL129C]
   Evidence: PMID 3043197

41. sodium proton antiporter
   H+ [extracellular] + sodium [cytoplasm] <-> H+ [cytoplasm] + sodium [extracellular]
   Genes: NHX1 [YDR456W] or NHA1 [YLR138W]

42. spermine transport
   H+ [cytoplasm] + spermine [extracellular] <-> H+ [extracellular] + spermine [cytoplasm]
   Genes: TPO2 [YGR138C] or TPO1 [YLL028W] or TPO4 [YOR273C] or TPO3 [YPR156C]
   Evidence: PMID 9920864

43. sulfate uniport
   sulphate [extracellular] -> sulphate [cytoplasm]
   Genes: SUL1 [YBR294W] or SUL2 [YLR092W]

44. taurine transport
   taurine [cytoplasm] <-> taurine [extracellular]
   Evidence: PMID 8293962

45. uridine transport
   H+ [extracellular] + uridine [extracellular] -> H+ [cytoplasm] + uridine [cytoplasm]
   Genes: FUI1 [YBL042C]
   Evidence: PMID 10827169

46. water diffusion
   H2O [extracellular] <-> H2O [cytoplasm]
   Genes: AQY2 [YLL052C] or AQY1 [YPR192W]
   Evidence: PMID 9765289

47. 2-isopropylmalate transport
   2-isopropylmalate [cytoplasm] <-> 2-isopropylmalate [extracellular]

48. 2-methyl-1-butanol transport
   2-methylbutanol [cytoplasm] <-> 2-methylbutanol [extracellular]

49. 2-methylbutanal transport
   2-methylbutanal [cytoplasm] <-> 2-methylbutanal [extracellular]

50. 2-methylpropanal transport
   isobutyraldehyde [cytoplasm] <-> isobutyraldehyde [extracellular]

51. 2-phenylethanol transport
   2-phenylethanol [extracellular] <-> 2-phenylethanol [cytoplasm]

52. 3-methyl-oxopentanoate trasport
   (S)-3-methyl-2-oxopentanoate [extracellular] <-> (S)-3-methyl-2-oxopentanoate [cytoplasm]

53. 3-methylbutanal transport
   3-methylbutanal [cytoplasm] <-> 3-methylbutanal [extracellular]
   Note: MetaNetX ID curated (PR #220)

54. 4-aminobenzoate transport
   4-aminobenzoate [cytoplasm] <-> 4-aminobenzoate [extracellular]

55. 7,8-diaminononanoate transport
   7,8-diaminononanoate [extracellular] <-> 7,8-diaminononanoate [cytoplasm]

56. acetaldehyde transport
   acetaldehyde [extracellular] <-> acetaldehyde [cytoplasm]

57. citrate transport
   citrate [extracellular] <-> citrate [cytoplasm]

58. CO2 transport
   carbon dioxide [cytoplasm] <-> carbon dioxide [extracellular]

59. D-glucosamine 6-phosphate uniport
   alpha-D-glucosamine 6-phosphate [extracellular] <-> alpha-D-glucosamine 6-phosphate [cytoplasm]

60. deoxyadenosine transport
   2'-deoxyadenosine [extracellular] -> 2'-deoxyadenosine [cytoplasm]

61. deoxycytidine transport
   deoxycytidine [extracellular] -> deoxycytidine [cytoplasm]

62. deoxyguanosine transport
   2'-deoxyguanosine [extracellular] -> 2'-deoxyguanosine [cytoplasm]

63. deoxyinosine transport
   2'-deoxyinosine [extracellular] -> 2'-deoxyinosine [cytoplasm]

64. deoxyuridine transport
   2'-deoxyuridine [extracellular] -> 2'-deoxyuridine [cytoplasm]
   Genes: FUI1 [YBL042C]

65. dTTP uniport
   dTTP [extracellular] <-> dTTP [cytoplasm]

66. ethanol transport
   ethanol [cytoplasm] <-> ethanol [extracellular]

67. myristate (n-C14:0) transport
   myristate [extracellular] <-> myristate [cytoplasm]

68. formate transport
   fumarate [extracellular] <-> fumarate [cytoplasm]

69. glycoaldehyde transport
   glycolaldehyde [extracellular] <-> glycolaldehyde [cytoplasm]

70. guanosine transport
   guanosine [extracellular] -> guanosine [cytoplasm]

71. H+ diffusion
   H+ [extracellular] -> H+ [cytoplasm]

72. hypoxanthine transport
   hypoxanthine [extracellular] <-> hypoxanthine [cytoplasm]

73. indole-3-acetaldehyde transport
   indol-3-ylacetaldehyde [cytoplasm] <-> indol-3-ylacetaldehyde [extracellular]

74. inosine transport
   inosine [extracellular] -> inosine [cytoplasm]

75. isoamyl alcohol transport
   isoamylol [cytoplasm] <-> isoamylol [extracellular]

76. isobutyl alcohol transport
   isobutanol [cytoplasm] <-> isobutanol [extracellular]

77. L-arabinitol transport
   L-arabinitol [extracellular] <-> L-arabinitol [cytoplasm]

78. L-homoserine transport
   L-homoserine [extracellular] <-> L-homoserine [cytoplasm]

79. L-malate transport
   (S)-malate [extracellular] <-> (S)-malate [cytoplasm]

80. alpha-ketoglutarate/malate transporter
   (S)-malate [extracellular] + 2-oxoglutarate [cytoplasm] <-> (S)-malate [cytoplasm] + 2-oxoglutarate [extracellular]

81. 2-oxoglutarate transport
   2-oxoglutarate [extracellular] <-> 2-oxoglutarate [cytoplasm]

82. L-sorbose transport
   L-sorbose [extracellular] <-> L-sorbose [cytoplasm]
   Genes: HXT15 [YDL245C] or HXT7 [YDR342C] or HXT6 [YDR343C] or HXT3 [YDR345C] or HXT13 [YEL069C] or HXT10 [YFL011W] or HXT4 [YHR092C] or HXT5 [YHR096C] or HXT8 [YJL214W] or HXT9 [YJL219W] or HXT16 [YJR158W] or HXT17 [YNR072W] or HXT11 [YOL156W]

83. NMN transport
   NMN [extracellular] -> NMN [cytoplasm]

84. O2 transport
   oxygen [extracellular] <-> oxygen [cytoplasm]

85. oxaloacetate transport
   oxaloacetate [cytoplasm] <-> oxaloacetate [extracellular]

86. PAP uniport
   adenosine 3',5'-bismonophosphate [extracellular] <-> adenosine 3',5'-bismonophosphate [cytoplasm]

87. phenylacetaldehyde transport
   phenylacetaldehyde [cytoplasm] <-> phenylacetaldehyde [extracellular]

88. riboflavin transport
   riboflavin [extracellular] -> riboflavin [cytoplasm]
   Genes: MCH5 [YOR306C]

89. succinate transport
   succinate [extracellular] <-> succinate [cytoplasm]

90. thymidine transport
   thymidine [extracellular] <-> thymidine [cytoplasm]

91. tryptophol transport
   tryptophol [cytoplasm] <-> tryptophol [extracellular]

92. xanthine transport
   9H-xanthine [extracellular] <-> 9H-xanthine [cytoplasm]

93. xanthosine transport
   xanthosine [extracellular] -> xanthosine [cytoplasm]

94. 14-demethyllanosterol transport
   14-demethyllanosterol [extracellular] <-> 14-demethyllanosterol [cytoplasm]

95. ergosta-5,7,22,24(28)-tetraen-3beta-ol transport
   ergosta-5,7,22,24(28)-tetraen-3beta-ol [extracellular] <-> ergosta-5,7,22,24(28)-tetraen-3beta-ol [cytoplasm]

96. octanoate (n-C8:0) transport
   octanoate [extracellular] <-> octanoate [cytoplasm]

97. decanoate (n-C10:0) transport
   decanoate [extracellular] <-> decanoate [cytoplasm]

98. Sodium transport ATPase 5 (EC 3.6.3.7)
   ATP [cytoplasm] + H2O [cytoplasm] + sodium [cytoplasm] -> ADP [cytoplasm] + H+ [cytoplasm] + phosphate [cytoplasm] + sodium [extracellular]
   Genes: ENA5 [YDR038C] or ENA2 [YDR039C] or ENA1 [YDR040C]
   Note: added after new annotation (PR #142)

99. Broad-range acid phosphatase DET1 (EC 3.1.3.-) (Decreased ergosterol transport protein 1)
   ATP [cytoplasm] + H2O [cytoplasm] + sterols [extracellular] <-> ADP [cytoplasm] + H+ [cytoplasm] + phosphate [cytoplasm] + sterols [cytoplasm]
   Genes: DET1 [YDR051C] or YOL075C
   Note: added after new annotation (PR #142)

100. glycerol 2-phosphate(2-) transport
   glycerol 2-phosphate(2-) [extracellular] <-> glycerol 2-phosphate(2-) [cytoplasm]
   Note: added after the Biolog update (PR #149); bigg:GLYC2Ptex;glycerol 2-phosphate(2-)_P Source | MetaNetX ID curated (PR #220)

101. L-Threonine phosphate transport in via proton symport
   H+ [extracellular] + O-phospho-L-threonine [extracellular] <-> H+ [cytoplasm] + O-phospho-L-threonine [cytoplasm]
   Note: added after the Biolog update (PR #149); seed:rxn11407;O-phospho-L-threonine_P Source

102. Guanosine transport via proton symport
   H+ [extracellular] + guanosine 2'-monophosphate [extracellular] <-> H+ [cytoplasm] + guanosine 2'-monophosphate [cytoplasm]
   Note: added after the Biolog update (PR #149); guanosine 2'-monophosphate_P Source

103. Guanosine transport via proton symport(for 3'-GMP)
   H+ [extracellular] + 3'-GMP [extracellular] <-> H+ [cytoplasm] + 3'-GMP [cytoplasm]
   Note: added after the Biolog update (PR #149); 3'-GMP_P Source

104. 2-Phosphoglycolate transport in/out via proton symport
   H+ [extracellular] + 2-phosphoglycolate [extracellular] <-> H+ [cytoplasm] + 2-phosphoglycolate [cytoplasm]
   Note: added after the Biolog update (PR #149); seed:rxn05473;2-phosphoglycolate_P Source

105. cysteamine S-phosphate transport via proton symport
   cysteamine S-phosphate [extracellular] <-> cysteamine S-phosphate [cytoplasm]
   Note: added after the Biolog update (PR #149); cysteamine S-phosphate_P Source

106. 2-aminobutyrate transport
   H+ [extracellular] + 2-aminobutanoate [extracellular] <-> H+ [cytoplasm] + 2-aminobutanoate [cytoplasm]
   Note: added after the Biolog update (PR #149); 2-aminobutanoate_N Source

107. Uridine 2'-phosphate transport in via proton symport
   H+ [extracellular] + uridine 2'-phosphate [extracellular] <-> H+ [cytoplasm] + uridine 2'-phosphate [cytoplasm]
   Note: added after the Biolog update (PR #149); seed:rxn11403;uridine 2'-phosphate_P Source

108. 3'-UMP transport in via proton symport
   H+ [extracellular] + 3'-UMP [extracellular] <-> H+ [cytoplasm] + 3'-UMP [cytoplasm]
   Note: added after the Biolog update (PR #149); seed:rxn05480;3'-UMP_P Source

109. N-phosphocreatine transport
   H+ [extracellular] + N-phosphocreatine [extracellular] <-> H+ [cytoplasm] + N-phosphocreatine [cytoplasm]
   Note: added after the Biolog update (PR #149); N-phosphocreatine_P Source

110. creatinine transport
   H+ [extracellular] + creatinine [extracellular] <-> H+ [cytoplasm] + creatinine [cytoplasm]
   Note: added after the Biolog update (PR #149); N-phosphocreatine_P Source

111. L-arginine phosphate transport in/out via proton symport
   H+ [extracellular] + N(omega)-phospho-L-arginine [extracellular] <-> H+ [cytoplasm] + N(omega)-phospho-L-arginine [cytoplasm]
   Note: added after the Biolog update (PR #149); seed:rxn05502;N(omega)-phospho-L-arginine_P Source

112. Tripolyphosphate transport in via proton symport
   H+ [extracellular] + triphosphate [extracellular] <-> H+ [cytoplasm] + triphosphate [cytoplasm]
   Note: added after the Biolog update (PR #149); seed:rxn05717;triphosphate_P Source

113. Cytidine- 2'- Monophosphate transport in via proton symport
   H+ [extracellular] + cytidine 2'-phosphate [extracellular] <-> H+ [cytoplasm] + cytidine 2'-phosphate [cytoplasm]
   Note: added after the Biolog update (PR #149); seed:rxn05724;cytidine 2'-phosphate_P Source

114. 2',3'-Cyclic UMP transport in via proton symport
   H+ [extracellular] + 2',3'-cyclic UMP [extracellular] <-> H+ [cytoplasm] + 2',3'-cyclic UMP [cytoplasm]
   Note: added after the Biolog update (PR #149); seed:rxn11402;2',3'-cyclic UMP_P Source

115. 3-Sulfino-L-alanine transport via proton antiport
   H+ [extracellular] + 3-sulfino-L-alanine [extracellular] <-> H+ [cytoplasm] + 3-sulfino-L-alanine [cytoplasm]
   Note: added after the Biolog update (PR #149); seed:rxn12567;3-sulfino-L-alanine_S Source

116. 3AMP transport via diffusion (extracellular to periplasm)
   3'-AMP [extracellular] <-> 3'-AMP [cytoplasm]
   Note: added after the Biolog update (PR #149); seed:rxn07973;3'-AMP_P Source

117. Palatinose transport in via proton symport
   H+ [extracellular] + 6-O-alpha-D-glucopyranosyl-D-fructofuranose [extracellular] <-> H+ [cytoplasm] + 6-O-alpha-D-glucopyranosyl-D-fructofuranose [cytoplasm]
   Note: added after the Biolog update (PR #149); seed:rxn05629;6-O-alpha-D-glucopyranosyl-D-fructofuranose_C Source

118. Acetylcysteine transport via proton symport
   H+ [extracellular] + N-acetyl-L-cysteine [extracellular] <-> H+ [cytoplasm] + N-acetyl-L-cysteine [cytoplasm]
   Note: added after the Biolog update (PR #149); seed:rxn12528;N-acetyl-L-cysteine_S Source

119. etrathionate transport via diffusion
   tetrathionate [extracellular] <-> tetrathionate [cytoplasm]
   Note: added after the Biolog update (PR #149); bigg:TETtex;tetrathionate_S Source

120. 5-Dehydro-D-gluconate transport via proton symport
   H+ [extracellular] + 5-dehydro-D-gluconate [extracellular] <-> H+ [cytoplasm] + 5-dehydro-D-gluconate [cytoplasm]
   Note: added after the Biolog update (PR #149); rhea:28819;5-dehydro-D-gluconate_C Source

121. 2',3'-Cyclic CMP transport in via proton symport
   H+ [extracellular] + 2',3'-cyclic CMP [extracellular] <-> H+ [cytoplasm] + 2',3'-cyclic CMP [cytoplasm]
   Note: added after the Biolog update (PR #149); seed:rxn11401;2',3'-cyclic CMP_P Source

122. Methanol diffusion
   methanol [cytoplasm] -> methanol [extracellular]
   Note: added after the Biolog update (PR #149); rhea:34871;methyl alpha-D-glucopyranoside_C Source

123. alpha-Methyl-D-glucoside transport via proton symport
   H+ [extracellular] + methyl alpha-D-glucopyranoside [extracellular] <-> H+ [cytoplasm] + methyl alpha-D-glucopyranoside [cytoplasm]
   Note: added after the Biolog update (PR #149); seed:rxn12524;methyl alpha-D-glucopyranoside_C Source | MetaNetX ID curated (PR #220)

124. D-tagatose uptake via diffusion
   D-tagatose [extracellular] <-> D-tagatose [cytoplasm]
   Genes: HXT15 [YDL245C] or HXT7 [YDR342C] or HXT6 [YDR343C] or HXT3 [YDR345C] or HXT13 [YEL069C] or HXT10 [YFL011W] or HXT4 [YHR092C] or HXT1 [YHR094C] or HXT5 [YHR096C] or HXT8 [YJL214W] or HXT9 [YJL219W] or HXT16 [YJR158W] or HXT2 [YMR011W] or HXT17 [YNR072W] or HXT11 [YOL156W]
   Note: added after the Biolog update (PR #149); D-tagatose_C Source

125. glycerol 1-phosphate transport
   glycerol 1-phosphate [extracellular] <-> glycerol 1-phosphate [cytoplasm]
   Note: added after the Biolog update (PR #149); glycerol 1-phosphate_P Source

126. D-O-Phosphoserine transport in/out via proton symport
   H+ [extracellular] + O-phosphonatooxy-D-serine(2-) [extracellular] <-> H+ [cytoplasm] + O-phosphonatooxy-D-serine(2-) [cytoplasm]
   Note: added after the Biolog update (PR #149); seed:rxn05639;O-phosphonatooxy-D-serine(2-)_P Source

127. L-Cysteate transport via proton symport
   H+ [extracellular] + L-cysteate [extracellular] <-> H+ [cytoplasm] + L-cysteate [cytoplasm]
   Note: added after the Biolog update (PR #149); seed:rxn12602;L-cysteate_S Source

128. 2-Hydroxyethanesulfonate transport via proton symport
   H+ [extracellular] + 2-hydroxyethane-1-sulfonate [extracellular] <-> H+ [cytoplasm] + 2-hydroxyethane-1-sulfonate [cytoplasm]
   Note: added after the Biolog update (PR #149); seed:rxn12535;2-hydroxyethane-1-sulfonate_S Source

129. 3-Oxalomalate transport via proton symport
   H+ [extracellular] + 3-oxalomalate(3-) [extracellular] <-> H+ [cytoplasm] + 3-oxalomalate(3-) [cytoplasm]
   Note: added after the Biolog update (PR #149); seed:rxn12545;3-oxalomalate(3-)_C Source

130. N-Acetylmethionine transport via proton symport
   H+ [extracellular] + N(alpha)-acetyl-L-methionine [extracellular] <-> H+ [cytoplasm] + N(alpha)-acetyl-L-methionine [cytoplasm]
   Note: added after the Biolog update (PR #149); seed:rxn12570;N(alpha)-acetyl-L-methionine_S Source

131. Phosphotyrosine transport via proton symport
   H+ [extracellular] + O(4)-phospho-L-tyrosine [extracellular] <-> H+ [cytoplasm] + O(4)-phospho-L-tyrosine [cytoplasm]
   Note: added after the Biolog update (PR #149); seed:rxn12580;O(4)-phospho-L-tyrosine_P Source

132. thymidine 3-monophosphate transport
   thymidine 3'-monophosphate [extracellular] <-> thymidine 3'-monophosphate [cytoplasm]
   Note: added after the Biolog update (PR #149); thymidine 3'-monophosphate_P Source

133. thymidine 5-monophosphate transport
   thymidine 5'-monophosphate [extracellular] <-> thymidine 5'-monophosphate [cytoplasm]
   Note: added after the Biolog update (PR #149); thymidine 5'-monophosphate_P Source

134. 23cGMP transport via diffusion (extracellular to periplasm)
   2',3'-cyclic GMP [extracellular] <-> 2',3'-cyclic GMP [cytoplasm]
   Note: added after the Biolog update (PR #149); seed:rxn07927;2',3'-cyclic GMP_P Source

135. D-Glycerate 2-phosphate transport in/out via proton symport
   H+ [extracellular] + 2-phospho-D-glyceric acid [extracellular] <-> 2-phospho-D-glyceric acid [cytoplasm] + H+ [cytoplasm]
   Note: added after the Biolog update (PR #149); seed:rxn05474;2-phospho-D-glyceric acid_P Source

136. 3-Phospho-D-glycerate transport in/out via proton symport
   H+ [extracellular] + 3-phosphonato-D-glycerate(3-) [extracellular] <-> 3-phosphonato-D-glycerate(3-) [cytoplasm] + H+ [cytoplasm]
   Note: added after the Biolog update (PR #149); seed:rxn05479;3-phosphonato-D-glycerate(3-)_P Source

137. D-glucose 1-phosphate transport via diffusion
   D-glucose 1-phosphate [extracellular] <-> D-glucose 1-phosphate [cytoplasm]
   Note: added after the Biolog update (PR #149); seed:rxn08545;D-glucose 1-phosphate_P Source

138. carbamoyl phosphate nuclear transport via diffusion
   carbamoyl phosphate [extracellular] <-> carbamoyl phosphate [cytoplasm]
   Note: added after the Biolog update (PR #149); seed:rxn09823;carbamoyl phosphate_P Source

139. O-Phospho-L-serine transport in via proton symport
   H+ [extracellular] + 3-phospho-serine [extracellular] <-> 3-phospho-serine [cytoplasm] + H+ [cytoplasm]
   Note: added after the Biolog update (PR #149); seed:rxn05640;3-phospho-serine_P Source

140. GMP transport via proton symport
   H+ [extracellular] + GMP [extracellular] <-> GMP [cytoplasm] + H+ [cytoplasm]
   Note: added after the Biolog update (PR #149); seed:rxn05471;GMP_P Source

141. myo-inositol phosphate transport via diffusion (extracellular to periplasm)
   myo-inositol hexakisphosphate [extracellular] <-> myo-inositol hexakisphosphate [cytoplasm]
   Note: added after the Biolog update (PR #149); seed:rxn08925;myo-inositol hexakisphosphate_P Source

142. D-glucose 6-phosphate transport
   D-glucose 6-phosphate [extracellular] <-> D-glucose 6-phosphate [cytoplasm]
   Note: added after the Biolog update (PR #149); bigg:G6Ptex;D-glucose 6-phosphate_P Source | MetaNetX ID curated (PR #220)

143. UMP transport
   UMP [extracellular] <-> UMP [cytoplasm]
   Note: added after the Biolog update (PR #149); rhea:27926;UMP_P Source

144. Phosphoenolpyruvate transport in via proton symport
   H+ [extracellular] + phosphoenolpyruvate [extracellular] <-> H+ [cytoplasm] + phosphoenolpyruvate [cytoplasm]
   Note: added after the Biolog update (PR #149); seed:rxn05630;phosphoenolpyruvate_P Source

145. Mannose 6-phosphate transport via diffusion (extracellular to periplasm)
   D-mannose 6-phosphate [extracellular] <-> D-mannose 6-phosphate [cytoplasm]
   Note: added after the Biolog update (PR #149); seed:rxn08880;D-mannose 6-phosphate_P Source

146. 6-Phospho-D-gluconate transport in/out via proton symport
   H+ [extracellular] + 6-phospho-D-gluconate [extracellular] <-> 6-phospho-D-gluconate [cytoplasm] + H+ [cytoplasm]
   Note: added after the Biolog update (PR #149); seed:rxn05482;6-phospho-D-gluconate_P Source

147. MAN1P transport in/out via proton symport
   H+ [extracellular] + D-mannose 1-phosphate [extracellular] <-> D-mannose 1-phosphate [cytoplasm] + H+ [cytoplasm]
   Note: added after the Biolog update (PR #149); seed:rxn05609;D-mannose 1-phosphate_P Source

148. Pyrophosphate transport in via proton symport
   2 H+ [extracellular] + diphosphate [extracellular] <-> diphosphate [cytoplasm] + 2 H+ [cytoplasm]
   Note: added after the Biolog update (PR #149); seed:rxn11395;diphosphate_P Source

149. Choline phosphate intracellular transport
   choline phosphate [extracellular] <-> choline phosphate [cytoplasm]
   Note: added after the Biolog update (PR #149); choline phosphate_P Source

150. thiosulfate transport
   thiosulfate [extracellular] <-> thiosulfate [cytoplasm]
   Note: added after the Biolog update (PR #149); rhea:32807;thiosulfate_S Source

151. AMP transport in/out via proton symport
   H+ [extracellular] + AMP [extracellular] <-> AMP [cytoplasm] + H+ [cytoplasm]
   Note: added after the Biolog update (PR #149); seed:rxn05497;AMP_P Source

152. 23cAMP transport via diffusion (extracellular to periplasm)
   2',3'-cyclic AMP [extracellular] <-> 2',3'-cyclic AMP [cytoplasm]
   Note: added after the Biolog update (PR #149); seed:rxn07925;2',3'-cyclic AMP_P Source

153. Adenosine- 2'-Monophosphate transport in via proton symport
   H+ [extracellular] + adenosine 2'-phosphate [extracellular] <-> adenosine 2'-phosphate [cytoplasm] + H+ [cytoplasm]
   Note: added after the Biolog update (PR #149); seed:rxn05721;CMP_P Source

154. CMP transport in/out via proton symport
   H+ [extracellular] + CMP [extracellular] <-> CMP [cytoplasm] + H+ [cytoplasm]
   Note: added after the Biolog update (PR #149); seed:rxn05525;CMP_P Source

155. D-glucosamine transport via diffusion (extracellular to periplasm)
   D-Glucosamine [extracellular] <-> D-Glucosamine [cytoplasm]
   Note: added after the Biolog update (PR #149); seed:rxn08593;D-Glucosamine_C Source

156. Dihydroxyacetone transport via facilitated diffusion
   glycerone [extracellular] <-> glycerone [cytoplasm]
   Note: added after the Biolog update (PR #149); seed:rxn05532;glycerone_C Source

157. N-acetyl-L-glutamate transport
   N-acetyl-L-glutamate [extracellular] <-> N-acetyl-L-glutamate [cytoplasm]
   Note: added after the Biolog update (PR #149); N-acetyl-L-glutamate_N Source

158. Lipoamide transport via proton symport
   H+ [extracellular] + lipoamide [extracellular] <-> H+ [cytoplasm] + lipoamide [cytoplasm]
   Note: added after the Biolog update (PR #149); seed:rxn12577;lipoamide_S Source

159. L-methionine S-oxide transport via diffusion (extracellular)
   L-Methionine S-oxide [extracellular] <-> L-Methionine S-oxide [cytoplasm]
   Note: added after the Biolog update (PR #149); seed:rxn08915;L-Methionine S-oxide_S Source

160. Cysteamine transport via proton antiport
   H+ [extracellular] + cysteamine [extracellular] <-> H+ [cytoplasm] + cysteamine [cytoplasm]
   Note: added after the Biolog update (PR #149); seed:rxn12622;cysteamine S-phosphate_P Source

161. Ca(2+) transport
   H+ [extracellular] + Ca(2+) [extracellular] <-> H+ [cytoplasm] + Ca(2+) [cytoplasm]
   Genes: SMF1 [YOL122C]
   Note: added for BiomassUpdate (PR #174)

162. chloride transport
   chloride [extracellular] <-> chloride [cytoplasm]
   Genes: BOR1 [YNL275W]
   Note: added for BiomassUpdate (PR #174)

163. Cu2(+) transport
   H+ [extracellular] + Cu2(+) [extracellular] <-> H+ [cytoplasm] + Cu2(+) [cytoplasm]
   Genes: SMF1 [YOL122C]
   Note: added for BiomassUpdate (PR #174)

164. Mn(2+) transport
   H+ [extracellular] + Mn(2+) [extracellular] <-> H+ [cytoplasm] + Mn(2+) [cytoplasm]
   Genes: ALR1 [YOL130W]
   Note: added for BiomassUpdate (PR #174)

165. Zn(2+) transport
   H+ [extracellular] + Zn(2+) [extracellular] <-> H+ [cytoplasm] + Zn(2+) [cytoplasm]
   Genes: ZRT1 [YGL255W] or ZRT2 [YLR130C]
   Note: added for BiomassUpdate (PR #174)

166. Mg(2+) transport
   H+ [extracellular] + Mg(2+) [extracellular] <-> H+ [cytoplasm] + Mg(2+) [cytoplasm]
   Genes: HIP1 [YGR191W] or ALR1 [YOL130W]
   Note: added for BiomassUpdate (PR #174)

167. ethyl hexanoate transport
   ethyl hexanoate [cytoplasm] <-> ethyl hexanoate [extracellular]
   Note: added for FA ester pathways (PR #190)

168. ethyl octanoate transport
   ethyl octanoate [cytoplasm] <-> ethyl octanoate [extracellular]
   Note: added for FA ester pathways (PR #190)

169. ethyl butanoate transport
   ethyl butanoate [cytoplasm] <-> ethyl butanoate [extracellular]
   Note: added for FA ester pathways (PR #190)

170. hexyl acetate transport
   hexyl acetate [cytoplasm] -> hexyl acetate [extracellular]
   Note: added for FA ester pathways (PR #190)

171. ethyl decanoate transport
   ethyl decanoate [cytoplasm] -> ethyl decanoate [extracellular]
   Note: added for FA ester pathways (PR #190)

172. propanal transport, cytosol
   propanal [cytoplasm] <-> propanal [extracellular]
   Note: added for FA ester pathways (PR #190)

173. 1-propyl alcohol transport, cytosol
   propanol [cytoplasm] <-> propanol [extracellular]
   Note: added for FA ester pathways (PR #190)

174. methional transport, cytosol
   methional [cytoplasm] <-> methional [extracellular]
   Note: added for FA ester pathways (PR #190)

175. methionol transport, cytosol
   methionol [cytoplasm] <-> methionol [extracellular]
   Note: added for FA ester pathways (PR #190)

176. (4-hydroxyphenyl)acetaldehyde transport, cytosol
   (4-hydroxyphenyl)acetaldehyde [cytoplasm] <-> (4-hydroxyphenyl)acetaldehyde [extracellular]
   Note: added for FA ester pathways (PR #190)

177. tyrosol transport, cytosol
   tyrosol [cytoplasm] <-> tyrosol [extracellular]
   Note: added for FA ester pathways (PR #190)

178. tyrosyl acetate transport
   tyrosyl acetate [cytoplasm] -> tyrosyl acetate [extracellular]
   Note: added for FA ester pathways (PR #190)

179. methionyl acetate transport
   methionyl acetate [cytoplasm] -> methionyl acetate [extracellular]
   Note: added for FA ester pathways (PR #190)

180. propyl acetate transport
   propyl acetate [cytoplasm] -> propyl acetate [extracellular]
   Note: added for FA ester pathways (PR #190)

181. ethyl-(2S)-lactate transport
   ethyl (2S)-lactate [cytoplasm] <-> ethyl (2S)-lactate [extracellular]
   Note: Volatile esters and polyphosphate curation (PR #337)

182. ethyl-(2R)-lactate transport
   ethyl (2R)-lactate [cytoplasm] <-> ethyl (2R)-lactate [extracellular]
   Note: Volatile esters and polyphosphate curation (PR #337)

183. diethyl-succinate transport
   diethyl succinate [cytoplasm] <-> diethyl succinate [extracellular]
   Note: Volatile esters and polyphosphate curation (PR #337)

184. monoethyl-succinate transport
   monoethyl succinate [cytoplasm] <-> monoethyl succinate [extracellular]
   Note: Volatile esters and polyphosphate curation (PR #337)

185. ethyl-benzoate transport
   ethyl benzoate [cytoplasm] <-> ethyl benzoate [extracellular]
   Note: Volatile esters and polyphosphate curation (PR #337)

186. ethyl-pyruvate transport
   ethyl pyruvate [cytoplasm] <-> ethyl pyruvate [extracellular]
   Note: Volatile esters and polyphosphate curation (PR #337)

187. benzyl-acetate transport
   benzyl acetate [cytoplasm] <-> benzyl acetate [extracellular]
   Note: Volatile esters and polyphosphate curation (PR #337)

188. ethyl-isobutyrate transport
   ethyl isobutyrate [cytoplasm] <-> ethyl isobutyrate [extracellular]
   Note: Volatile esters and polyphosphate curation (PR #337)

189. ethyl-2-methylbutyrate transport
   ethyl 2-methylbutyrate [cytoplasm] <-> ethyl 2-methylbutyrate [extracellular]
   Note: Volatile esters and polyphosphate curation (PR #337)

190. choline transport
   choline [extracellular] + H+ [extracellular] -> choline [cytoplasm] + H+ [cytoplasm]
   Genes: HNM1 [YGL077C]

191. Protein PNS1 (pH nine-sensitive protein 1)
   choline [cytoplasm] <-> choline [extracellular]
   Genes: PNS1 [YOR161C]
   Note: added after new annotation (PR #142)

Subsystem: Transport [c, e]